Phenylalanine, tyrosine and tryptophan biosynthesis in Escherichia coli (strain 55989 / EAEC)
Subsystem of Path2Models BMID000000140968, a genome-scale metabolic model of Escherichia coli (strain 55989 / EAEC). It holds 33 reactions and 42 genes.
The model assigns no subsystems; reactions are grouped by the KEGG pathway of their KEGG reaction, so a group may be only a fragment of its pathway. Arrows are two-way because the pipeline did not curate directions.

1. L-serine hydro-lyase [adding 1-C-(indol-3-yl)glycerol 3-phosphate; L-tryptophan and glyceraldehyde-3-phosphate-forming], EC 4.2.1.20
   H2O + D-glyceraldehyde 3-phosphate + L-tryptophan zwitterion <=> L-serine + (1S,2R)-1-C-(indol-3-yl)glycerol 3-phosphate(2-)  (intracellular)
   Genes: EC55989_1418 or EC55989_1419 or MetaCyc_GJOM_1448_MONOMER or MetaCyc_GJOM_1449_MONOMER

2. (1S,2R)-1-C-(indol-3-yl)glycerol 3-phosphate D-glyceraldehyde-3-phosphate-lyase, EC 4.1.2.8, 4.2.1.20
   indole + D-glyceraldehyde 3-phosphate <=> (1S,2R)-1-C-(indol-3-yl)glycerol 3-phosphate(2-)  (intracellular)
   Genes: EC55989_1418 or MetaCyc_GJOM_1448_MONOMER or MetaCyc_GJOM_1449_MONOMER

3. 1-(2-Carboxyphenylamino)-1-deoxy-D-ribulose-5-phosphate carboxy-lyase(cyclizing), EC 4.1.1.48
   H(+) + 1-(2-carboxylatophenylamino)-1-deoxy-D-ribulose 5-phosphate(3-) <=> CO(2) + H2O + (1S,2R)-1-C-(indol-3-yl)glycerol 3-phosphate(2-)  (intracellular)
   Genes: EC55989_1420 or MetaCyc_GJOM_1450_MONOMER

4. prephenate hydro-lyase (decarboxylating; phenylpyruvate-forming), EC 1.3.1.12, 4.2.1.51, 4.2.1.91
   H(+) + prephenate <=> CO(2) + H2O + keto-phenylpyruvate  (intracellular)
   Genes: EC55989_2888 or MetaCyc_GJOM_2946_MONOMER

5. L-arogenate hydro-lyase (decarboxylating; L-phenylalanine-forming), EC 4.2.1.51, 4.2.1.91
   H(+) + L-arogenate(1-) <=> CO(2) + H2O + L-phenylalanine  (intracellular)
   Genes: EC55989_2888

6. Prephenate:NAD+ oxidoreductase(decarboxylating), EC 1.3.1.12, 1.3.1.43, 1.3.1.52
   prephenate + NAD(+) <=> NADH(2-) + CO(2) + 3-(4-hydroxyphenyl)pyruvate  (intracellular)
   Genes: EC55989_2889 or MetaCyc_GJOM_2947_MONOMER

7. L-tyrosine:2-oxoglutarate aminotransferase, EC 2.6.1.1, 2.6.1.5, 2.6.1.57, 2.6.1.9
   2-oxoglutarate + L-tyrosine zwitterion <=> 3-(4-hydroxyphenyl)pyruvate + L-glutamate  (intracellular)
   Genes: EC55989_0977 or EC55989_2280 or EC55989_4547 or MetaCyc_GJOM_4619_MONOMER

8. Prephenate:NADP+ oxidoreductase(decarboxylating), EC 1.3.1.13, 1.3.1.43
   CO(2) + 3-(4-hydroxyphenyl)pyruvate + NADPH <=> NADP(+) + prephenate  (intracellular)
   Genes: EC55989_2889

9. Shikimate:NADP+ 3-oxidoreductase, EC 1.1.1.25, 1.1.1.282
   H(+) + NADPH + 3-Dehydroshikimate <=> NADP(+) + shikimate  (intracellular)
   Genes: EC55989_1859 or EC55989_3698 or MetaCyc_GJOM_1895_MONOMER or MetaCyc_GJOM_3770_MONOMER

10. L-quinate:NADP+ 3-oxidoreductase, EC 1.1.1.282
   H(+) + (-)-3-dehydroquinate + NADPH <=> (-)-quinate + NADP(+)  (intracellular)
   Genes: EC55989_1859

11. L-quinate:NAD+ 3-oxidoreductase, EC 1.1.1.24, 1.1.1.282
   H(+) + NADH(2-) + (-)-3-dehydroquinate <=> (-)-quinate + NAD(+)  (intracellular)
   Genes: EC55989_1859

12. shikimate:NAD+ 3-oxidoreductase, EC 1.1.1.-, 1.1.1.25, 1.1.1.282
   H(+) + NADH(2-) + 3-Dehydroshikimate <=> shikimate + NAD(+)  (intracellular)
   Genes: EC55989_1859 or EC55989_3698

13. L-phenylalanine:NAD+ oxidoreductase (deaminating), EC 1.4.1.20, 1.4.1.9
   H2O + NAD(+) + L-phenylalanine <=> H(+) + NADH(2-) + NH4(+) + keto-phenylpyruvate  (intracellular)
   Genes: EC55989_0977 or EC55989_2280 or EC55989_4547

14. chorismate pyruvate-lyase (amino-accepting; anthranilate-forming), EC 4.1.3.27
   H(+) + anthranilate + H2O + pyruvate <=> NH4(+) + chorismate(2-)  (intracellular)
   Genes: EC55989_1421 or EC55989_1422

15. 5-O-(1-Carboxyvinyl)-3-phosphoshikimate phosphate-lyase (chorismate-forming), EC 4.2.3.5
   chorismate(2-) + phosphate <=> 5-O-(1-carboxylatovinyl)-3-phosphonatoshikimate  (intracellular)
   Genes: EC55989_2573 or MetaCyc_GJOM_2624_MONOMER

16. Phosphoenolpyruvate:3-phosphoshikimate 5-O-(1-carboxyvinyl)-transferase, EC 2.5.1.19
   3-phosphoshikimate + phosphoenolpyruvate <=> 5-O-(1-carboxylatovinyl)-3-phosphonatoshikimate + phosphate  (intracellular)
   Genes: EC55989_0953 or MetaCyc_GJOM_972_MONOMER

17. Chorismate pyruvate-lyase (amino-accepting), EC 4.1.3.27
   H(+) + anthranilate + pyruvate + L-glutamate <=> chorismate(2-) + L-glutamine zwitterion  (intracellular)
   Genes: EC55989_1421 or EC55989_1422 or MetaCyc_GJOM_4604_MONOMER or MetaCyc_GJOM_1452_MONOMER

18. Chorismate pyruvatemutase, EC 5.4.99.5
   chorismate(2-) <=> prephenate  (intracellular)
   Genes: EC55989_2888 or EC55989_2889 or MetaCyc_GJOM_2946_MONOMER or MetaCyc_GJOM_2947_MONOMER

19. L-arogenate:2-oxoglutarate aminotransferase, EC 2.6.1.57, 2.6.1.78
   oxaloacetate + L-arogenate(1-) <=> L-aspartate(1-) + prephenate  (intracellular)
   Genes: EC55989_4547

20. L-arogenate:2-oxoglutarate aminotransferase, EC 2.6.1.79
   2-oxoglutarate + L-arogenate(1-) <=> prephenate + L-glutamate  (intracellular)
   Genes: EC55989_4547

21. L-Phenylalanine:2-oxoglutarate aminotransferase, EC 2.6.1.1, 2.6.1.24, 2.6.1.42, 2.6.1.5, 2.6.1.57, 2.6.1.58, 2.6.1.60, 2.6.1.7, 2.6.1.9
   2-oxoglutarate + L-phenylalanine <=> keto-phenylpyruvate + L-glutamate  (intracellular)
   Genes: EC55989_4547 or EC55989_2280 or EC55989_0977 or MetaCyc_GJOM_4619_MONOMER or MetaCyc_GJOM_994_MONOMER

22. L-Phenylalanine:oxygen oxidoreductase (deaminating), EC 1.4.3.2
   H2O + dioxygen + L-phenylalanine <=> NH4(+) + keto-phenylpyruvate + hydrogen peroxide  (intracellular)
   Genes: EC55989_0977 or EC55989_2280 or EC55989_4547

23. L-Tyrosine:oxygen oxidoreductase (deaminating), EC 1.4.3.2
   H(+) + H2O + dioxygen + L-tyrosine zwitterion <=> H(+) + NH4(+) + 3-(4-hydroxyphenyl)pyruvate + hydrogen peroxide  (intracellular)
   Genes: EC55989_0977 or EC55989_2280 or EC55989_4547

24. L-tyrosine:pyruvate aminotransferase, EC 2.6.1.58
   pyruvate + L-tyrosine zwitterion <=> 3-(4-hydroxyphenyl)pyruvate + L-alanine zwitterion  (intracellular)
   Genes: EC55989_0977 or EC55989_2280 or EC55989_4547

25. L-phenylalanine:pyruvate aminotransferase, EC 2.6.1.58
   pyruvate + L-phenylalanine <=> keto-phenylpyruvate + L-alanine zwitterion  (intracellular)
   Genes: EC55989_0977 or EC55989_2280 or EC55989_4547

26. ATP:shikimate 3-phosphotransferase, EC 2.7.1.71
   H(+) + 3-phosphoshikimate + ADP <=> ATP + shikimate  (intracellular)
   Genes: EC55989_0397 or EC55989_3795 or MetaCyc_GJOM_401_MONOMER or MetaCyc_GJOM_3868_MONOMER

27. Shikimate:pyrroloquinoline-quinone 3-oxidoreductase, EC 1.1.5.8, 1.1.99.25
   3-Dehydroshikimate + pyrroloquinoline quinol(3-) <=> pyrroloquinoline quinone + shikimate  (intracellular)
   Genes: EC55989_1859 or EC55989_3698

28. L-serine hydro-lyase (adding indole; L-tryptophan-forming), EC 4.2.1.122, 4.2.1.20
   H2O + L-tryptophan zwitterion <=> indole + L-serine  (intracellular)
   Genes: EC55989_1419 or EC55989_1418 or MetaCyc_GJOM_1448_MONOMER or MetaCyc_GJOM_1449_MONOMER

29. Phosphoenolpyruvate:D-erythrose-4-phosphate C-(1-carboxyvinyl)transferase (phosphate hydrolysing, 2-carboxy-2-oxoethyl-forming), EC 2.5.1.54, 4.1.2.15
   H2O + D-erythrose 4-phosphate(2-) + phosphoenolpyruvate <=> 7-phospho-2-dehydro-3-deoxy-D-arabino-heptonate + phosphate  (intracellular)
   Genes: EC55989_0733 or EC55989_1872 or EC55989_2890 or MetaCyc_GJOM_753_MONOMER or MetaCyc_GJOM_1908_MONOMER or MetaCyc_GJOM_2948_MONOMER

30. 2-Dehydro-3-deoxy-D-arabino-heptonate 7-phosphate phosphate-lyase (cyclyzing), EC 4.2.3.4, 4.6.1.3
   (-)-3-dehydroquinate + phosphate <=> 7-phospho-2-dehydro-3-deoxy-D-arabino-heptonate  (intracellular)
   Genes: EC55989_3794 or MetaCyc_GJOM_3867_MONOMER

31. N-(5-Phospho-D-ribosyl)anthranilate:pyrophosphate phosphoribosyl-transferase, EC 2.4.2.18
   anthranilate + 5-phosphoribosyl diphosphate <=> diphosphate(3-) + N-(5-phosphonato-beta-D-ribosyl)anthranilate  (intracellular)
   Genes: EC55989_1421 or MetaCyc_GJOM_1451_MONOMER

32. N-(5-Phospho-beta-D-ribosyl)anthranilate ketol-isomerase, EC 5.3.1.24
   N-(5-phosphonato-beta-D-ribosyl)anthranilate <=> 1-(2-carboxylatophenylamino)-1-deoxy-D-ribulose 5-phosphate(3-)  (intracellular)
   Genes: EC55989_1420 or MetaCyc_GJOM_1450_MONOMER

33. 3-Dehydroquinate hydro-lyase, EC 4.2.1.10
   H2O + 3-Dehydroshikimate <=> (-)-3-dehydroquinate  (intracellular)
   Genes: EC55989_1860 or MetaCyc_GJOM_1896_MONOMER